One subsystem of EMBL GEMs Bacteroides coprophilus DSM 18228 JCM 13818, a genome-scale metabolic model of Bacteroides coprophilus DSM 18228 JCM 13818: 77 reactions and 18 genes.
The model file names no subsystems; reactions are grouped by the subsystem or pathway that their identifiers have in BiGG, VMH, KEGG or MetaCyc, so a group may be only a fragment of its pathway.

1. 2-Acyl-sn-glycero-3-phosphatidate (n-C18:0) transporter via facilitated diffusion (periplasm)
   2-octadecanoyl-sn-glycerol 3-phosphate [periplasm] => 2-octadecanoyl-sn-glycerol 3-phosphate [cytosol]

2. 2-Acyl-sn-glycero-3-phosphoethanolamine (n-C12:0) transporter via facilitated diffusion (periplasm)
   2-Acyl-sn-glycero-3-phosphoethanolamine (n-C12:0) [periplasm] => 2-Acyl-sn-glycero-3-phosphoethanolamine (n-C12:0) [cytosol]

3. 2-Acyl-sn-glycero-3-phosphoethanolamine (n-C14:0) transporter via facilitated diffusion (periplasm)
   2-Acyl-sn-glycero-3-phosphoethanolamine (n-C14:0) [periplasm] => 2-Acyl-sn-glycero-3-phosphoethanolamine (n-C14:0) [cytosol]

4. 2-Acyl-sn-glycero-3-phosphoethanolamine (n-C14:1) transporter via facilitated diffusion (periplasm)
   2-Acyl-sn-glycero-3-phosphoethanolamine (n-C14:1) [periplasm] => 2-Acyl-sn-glycero-3-phosphoethanolamine (n-C14:1) [cytosol]

5. 2-Acyl-sn-glycero-3-phosphoethanolamine (n-C16:1) transporter via facilitated diffusion (periplasm)
   2-Acyl-sn-glycero-3-phosphoethanolamine (n-C16:1) [periplasm] => 2-Acyl-sn-glycero-3-phosphoethanolamine (n-C16:1) [cytosol]

6. 2-Acyl-sn-glycero-3-phosphoethanolamine (n-C18:0) transporter via facilitated diffusion (periplasm)
   2-Acyl-sn-glycero-3-phosphoethanolamine (n-C18:0) [periplasm] => 2-Acyl-sn-glycero-3-phosphoethanolamine (n-C18:0) [cytosol]

7. 2-Acyl-sn-glycero-3-phosphoethanolamine (n-C18:1) transporter via facilitated diffusion (periplasm)
   2-Acyl-sn-glycero-3-phosphoethanolamine (n-C18:1) [periplasm] => 2-Acyl-sn-glycero-3-phosphoethanolamine (n-C18:1) [cytosol]

8. 2-Acyl-sn-glycero-3-phosphoglycerol (n-C12:0) transporter via facilitated diffusion (periplasm)
   2-Acyl-sn-glycero-3-phosphoglycerol (n-C12:0) [periplasm] => 2-Acyl-sn-glycero-3-phosphoglycerol (n-C12:0) [cytosol]

9. 2-Acyl-sn-glycero-3-phosphoglycerol (n-C14:0) transporter via facilitated diffusion (periplasm)
   2-Acyl-sn-glycero-3-phosphoglycerol (n-C14:0) [periplasm] => 2-Acyl-sn-glycero-3-phosphoglycerol (n-C14:0) [cytosol]

10. 2-Acyl-sn-glycero-3-phosphoglycerol (n-C14:1) transporter via facilitated diffusion (periplasm)
   2-Acyl-sn-glycero-3-phosphoglycerol (n-C14:1) [periplasm] => 2-Acyl-sn-glycero-3-phosphoglycerol (n-C14:1) [cytosol]

11. 2-Acyl-sn-glycero-3-phosphoglycerol (n-C16:0) transporter via facilitated diffusion (periplasm)
   2-Acyl-sn-glycero-3-phosphoglycerol (n-C16:0) [periplasm] => 2-Acyl-sn-glycero-3-phosphoglycerol (n-C16:0) [cytosol]

12. 2-Acyl-sn-glycero-3-phosphoglycerol (n-C16:1) transporter via facilitated diffusion (periplasm)
   2-Acyl-sn-glycero-3-phosphoglycerol (n-C16:1) [periplasm] => 2-Acyl-sn-glycero-3-phosphoglycerol (n-C16:1) [cytosol]

13. 2-Acyl-sn-glycero-3-phosphoglycerol (n-C18:0) transporter via facilitated diffusion (periplasm)
   2-Acyl-sn-glycero-3-phosphoglycerol (n-C18:0) [periplasm] => 2-Acyl-sn-glycero-3-phosphoglycerol (n-C18:0) [cytosol]

14. 2-Acyl-sn-glycero-3-phosphoglycerol (n-C18:1) transporter via facilitated diffusion (periplasm)
   2-Acyl-sn-glycero-3-phosphoglycerol (n-C18:1) [periplasm] => 2-Acyl-sn-glycero-3-phosphoglycerol (n-C18:1) [cytosol]

15. 4 hydroxyphenylacetate transport in via proton symport periplasm
   H+ [periplasm] + 4-Hydroxyphenylacetate [periplasm] => H+ [cytosol] + 4-Hydroxyphenylacetate [cytosol]
   Genes: I6J50_RS17245 [WP_008143630_1]

16. Adenine transport via proton symport (reversible) (periplasm)
   Adenine [periplasm] + H+ [periplasm] <=> Adenine [cytosol] + H+ [cytosol]
   Genes: I6J50_RS16855 [WP_008142691_1] or I6J50_RS11335 [WP_008144834_1]

17. Adenosine transport in via proton symport (periplasm)
   Adenosine [periplasm] + H+ [periplasm] <=> Adenosine [cytosol] + H+ [cytosol]
   Genes: WP_008140949.1

18. L-asparate transport via proton symport (3 H) (periplasm)
   L-Aspartate [periplasm] + 3 H+ [periplasm] => L-Aspartate [cytosol] + 3 H+ [cytosol]
   Genes: I6J50_RS08345 [WP_008140489_1]

19. CO2 transporter via diffusion (periplasm)
   CO2 [periplasm] <=> CO2 [cytosol]
   Genes: none (spontaneous)

20. L-cysteine export via facilitated transport
   L-Cysteine [cytosol] => L-Cysteine [periplasm]
   Genes: I6J50_RS06395 [WP_008143770_1]

21. Cytidine transport in via proton symport (periplasm)
   Cytidine [periplasm] + H+ [periplasm] <=> Cytidine [cytosol] + H+ [cytosol]
   Genes: WP_008140949.1

22. Deoxyadenosine transport in via proton symport (periplasm)
   Deoxyadenosine [periplasm] + H+ [periplasm] => Deoxyadenosine [cytosol] + H+ [cytosol]
   Genes: WP_008140949.1

23. D-arabinose transport via proton antiport (periplasm)
   H+ [periplasm] + D Arabinose [cytosol] => H+ [cytosol] + D Arabinose [periplasm]
   Genes: I6J50_RS06355 [WP_008143787_1]

24. Deoxycytidine transport in via proton symport (periplasm)
   Deoxycytidine [periplasm] + H+ [periplasm] => Deoxycytidine [cytosol] + H+ [cytosol]
   Genes: WP_008140949.1

25. Deoxyguanosine transport in via proton symport (periplasm)
   Deoxyguanosine [periplasm] + H+ [periplasm] => Deoxyguanosine [cytosol] + H+ [cytosol]
   Genes: WP_008140949.1

26. Deoxyinosine transport in via proton symport (periplasm)
   Deoxyinosine [periplasm] + H+ [periplasm] => Deoxyinosine [cytosol] + H+ [cytosol]
   Genes: WP_008140949.1

27. Deoxyuridine transport in via proton symport (periplasm)
   Deoxyuridine [periplasm] + H+ [periplasm] => Deoxyuridine [cytosol] + H+ [cytosol]
   Genes: WP_008140949.1

28. Ethanol reversible transport via diffusion (periplasm)
   Ethanol [periplasm] <=> Ethanol [cytosol]
   Genes: none (spontaneous)

29. Fatty-acid--CoA ligase (isovalerate transport via vectoral Co-A coupling)
   ATP [cytosol] + CoA [cytosol] + H+ [periplasm] + 3-Methylbutanoic acid [periplasm] => AMP [cytosol] + H+ [cytosol] + Diphosphate [cytosol] + Isovaleryl-CoA [cytosol]

30. L-fucose transport via proton symport (periplasm)
   L-Fucose [periplasm] + H+ [periplasm] <=> L-Fucose [cytosol] + H+ [cytosol]
   Genes: I6J50_RS07560 [WP_008140817_1]

31. Fumarate transport via proton symport (3 H) (periplasm)
   Fumarate [periplasm] + 3 H+ [periplasm] => Fumarate [cytosol] + 3 H+ [cytosol]
   Genes: I6J50_RS08345 [WP_008140489_1]

32. Succinate:fumarate antiporter (periplasm)
   Succinate [cytosol] + Fumarate [periplasm] <=> Fumarate [cytosol] + Succinate [periplasm]
   Genes: I6J50_RS08345 [WP_008140489_1]

33. Succintate transport via proton symport (3 H) (periplasm)
   3 H+ [periplasm] + Succinate [periplasm] => 3 H+ [cytosol] + Succinate [cytosol]
   Genes: I6J50_RS08345 [WP_008140489_1]

34. D-glucose transport via PEP:Pyr PTS (periplasm)
   Phosphoenolpyruvate [cytosol] + D-Glucose [periplasm] => D-Glucose 6-phosphate [cytosol] + Pyruvate [cytosol]

35. D-glucuronate transport via proton symport, reversible (periplasm)
   D-Glucuronate [periplasm] + H+ [periplasm] <=> D-Glucuronate [cytosol] + H+ [cytosol]

36. Glycerol transport via channel (periplasm)
   Glycerol [cytosol] <=> Glycerol [periplasm]
   Genes: none (spontaneous)

37. Guanosine transport in via proton symport (periplasm)
   Guanosine [periplasm] + H+ [periplasm] => Guanosine [cytosol] + H+ [cytosol]
   Genes: WP_008140949.1

38. Guanine transport in via proton symport (periplasm)
   Guanine [periplasm] + H+ [periplasm] => Guanine [cytosol] + H+ [cytosol]
   Genes: I6J50_RS16855 [WP_008142691_1]

39. H2O transport via diffusion (periplasm)
   H2O [periplasm] <=> H2O [cytosol]
   Genes: I6J50_RS03280 [WP_008144410_1] (can also be spontaneous)

40. Hexanoate transport via proton symport, reversible (periplasm)
   H+ [periplasm] + Hexanoate (n-C6:0) [periplasm] <=> H+ [cytosol] + Hexanoate (n-C6:0) [cytosol]

41. Indole transport via proton symport, irreversible (periplasm)
   H+ [cytosol] + Indole [cytosol] => H+ [periplasm] + Indole [periplasm]
   Genes: I6J50_RS00295 [WP_008143416_1] or I6J50_RS04585 [WP_040311256_1] or (I6J50_RS04580 [WP_008141940_1] and I6J50_RS00295 [WP_008143416_1]) or (I6J50_RS04580 [WP_008141940_1] and I6J50_RS04585 [WP_040311256_1])

42. Na+/myo-inositol symporter (periplasm)
   Myo-Inositol [periplasm] + Sodium [periplasm] => Myo-Inositol [cytosol] + Sodium [cytosol]
   Genes: I6J50_RS00910 [WP_008144590_1]

43. Inosine transport in via proton symport (periplasm)
   H+ [periplasm] + Inosine [periplasm] <=> H+ [cytosol] + Inosine [cytosol]
   Genes: WP_008140949.1

44. KDO(2)-lipid IV A transport via ABC system (periplasm)
   ATP [cytosol] + H2O [cytosol] + KDO(2)-lipid IV(A) [cytosol] => ADP [cytosol] + H+ [cytosol] + Phosphate [cytosol] + KDO(2)-lipid IV(A) [periplasm]
   Genes: I6J50_RS15380 [WP_008143181_1]

45. L-alanyl-L-glutamate transport in via proton symport (periplasm)
   L-alanine-L-glutamate [periplasm] + H+ [periplasm] => L-alanine-L-glutamate [cytosol] + H+ [cytosol]
   Genes: I6J50_RS03930 [WP_008141631_1] or I6J50_RS03925 [WP_008141632_1]

46. Malate transport via proton symport (3 H) (periplasm)
   3 H+ [periplasm] + L-Malate [periplasm] => 3 H+ [cytosol] + L-Malate [cytosol]
   Genes: I6J50_RS08345 [WP_008140489_1]

47. Methanol reversible transport via diffusion (periplasm)
   Methanol [periplasm] <=> Methanol [cytosol]
   Genes: none (spontaneous)

48. Methanesulfonate transport via ABC system (periplasm)
   ATP [cytosol] + H2O [cytosol] + Methanesulfonate [periplasm] => ADP [cytosol] + H+ [cytosol] + Methanesulfonate [cytosol] + Phosphate [cytosol]

49. Nitrate transport in via proton symport (periplasm)
   H+ [periplasm] + Nitrate [periplasm] => H+ [cytosol] + Nitrate [cytosol]

50. Phosphatidate transport via ABC system (n-C18:0, periplasm)
   ATP [cytosol] + H2O [cytosol] + 1,2-dioctadecanoyl-sn-glycerol 3-phosphate [cytosol] => ADP [cytosol] + H+ [cytosol] + Phosphate [cytosol] + 1,2-dioctadecanoyl-sn-glycerol 3-phosphate [periplasm]
   Genes: I6J50_RS15380 [WP_008143181_1]

51. Phenylacetic acid transport via sodium symport MSF
   Sodium [periplasm] + Phenylacetic acid [periplasm] <=> Sodium [cytosol] + Phenylacetic acid [cytosol]

52. Phosphatidylethanolamine transport via ABC system (n-C12:0, periplasm)
   ATP [cytosol] + H2O [cytosol] + Phosphatidylethanolamine (didodecanoyl, n-C12:0) [cytosol] => ADP [cytosol] + H+ [cytosol] + Phosphate [cytosol] + Phosphatidylethanolamine (didodecanoyl, n-C12:0) [periplasm]
   Genes: I6J50_RS15380 [WP_008143181_1]

53. Phosphatidylethanolamine transport via ABC system (n-C14:0, periplasm)
   ATP [cytosol] + H2O [cytosol] + Phosphatidylethanolamine (ditetradecanoyl, n-C14:0) [cytosol] => ADP [cytosol] + H+ [cytosol] + Phosphate [cytosol] + Phosphatidylethanolamine (ditetradecanoyl, n-C14:0) [periplasm]
   Genes: I6J50_RS15380 [WP_008143181_1]

54. Phosphatidylethanolamine transport via ABC system (n-C14:1, periplasm)
   ATP [cytosol] + H2O [cytosol] + Phosphatidylethanolamine (ditetradec-7-enoyl, n-C14:1) [cytosol] => ADP [cytosol] + H+ [cytosol] + Phosphate [cytosol] + Phosphatidylethanolamine (ditetradec-7-enoyl, n-C14:1) [periplasm]
   Genes: I6J50_RS15380 [WP_008143181_1]

55. Phosphatidylethanolamine transport via ABC system (n-C16:0, periplasm)
   ATP [cytosol] + H2O [cytosol] + Phosphatidylethanolamine (dihexadecanoyl, n-C16:0) [cytosol] => ADP [cytosol] + H+ [cytosol] + Phosphate [cytosol] + Phosphatidylethanolamine (dihexadecanoyl, n-C16:0) [periplasm]
   Genes: I6J50_RS15380 [WP_008143181_1]

56. Phosphatidylethanolamine transport via ABC system (n-C16:1, periplasm)
   ATP [cytosol] + H2O [cytosol] + Phosphatidylethanolamine (dihexadec-9enoyl, n-C16:1) [cytosol] => ADP [cytosol] + H+ [cytosol] + Phosphate [cytosol] + Phosphatidylethanolamine (dihexadec-9enoyl, n-C16:1) [periplasm]
   Genes: I6J50_RS15380 [WP_008143181_1]

57. Phosphatidylethanolamine transport via ABC system (n-C18:0, periplasm)
   ATP [cytosol] + H2O [cytosol] + Phosphatidylethanolamine (dioctadecanoyl, n-C18:0) [cytosol] => ADP [cytosol] + H+ [cytosol] + Phosphate [cytosol] + Phosphatidylethanolamine (dioctadecanoyl, n-C18:0) [periplasm]
   Genes: I6J50_RS15380 [WP_008143181_1]

58. Phosphatidylethanolamine transport via ABC system (n-C18:1, periplasm)
   ATP [cytosol] + H2O [cytosol] + Phosphatidylethanolamine (dioctadec-11-enoyl, n-C18:1) [cytosol] => ADP [cytosol] + H+ [cytosol] + Phosphate [cytosol] + Phosphatidylethanolamine (dioctadec-11-enoyl, n-C18:1) [periplasm]
   Genes: I6J50_RS15380 [WP_008143181_1]

59. Phosphatidylglycerol transport via ABC system (n-C12:0, periplasm)
   ATP [cytosol] + H2O [cytosol] + Phosphatidylglycerol (didodecanoyl, n-C12:0) [cytosol] => ADP [cytosol] + H+ [cytosol] + Phosphate [cytosol] + Phosphatidylglycerol (didodecanoyl, n-C12:0) [periplasm]
   Genes: I6J50_RS15380 [WP_008143181_1]

60. Phosphatidylglycerol transport via ABC system (n-C14:0, periplasm)
   ATP [cytosol] + H2O [cytosol] + Phosphatidylglycerol (ditetradecanoyl, n-C14:0) [cytosol] => ADP [cytosol] + H+ [cytosol] + Phosphate [cytosol] + Phosphatidylglycerol (ditetradecanoyl, n-C14:0) [periplasm]
   Genes: I6J50_RS15380 [WP_008143181_1]

61. Phosphatidylglycerol transport via ABC system (n-C14:1, periplasm)
   ATP [cytosol] + H2O [cytosol] + Phosphatidylglycerol (ditetradec-7-enoyl, n-C14:1) [cytosol] => ADP [cytosol] + H+ [cytosol] + Phosphate [cytosol] + Phosphatidylglycerol (ditetradec-7-enoyl, n-C14:1) [periplasm]
   Genes: I6J50_RS15380 [WP_008143181_1]

62. Phosphatidylglycerol transport via ABC system (n-C16:0, periplasm)
   ATP [cytosol] + H2O [cytosol] + Phosphatidylglycerol (dihexadecanoyl, n-C16:0) [cytosol] => ADP [cytosol] + H+ [cytosol] + Phosphate [cytosol] + Phosphatidylglycerol (dihexadecanoyl, n-C16:0) [periplasm]
   Genes: I6J50_RS15380 [WP_008143181_1]

63. Phosphatidylglycerol transport via ABC system (n-C16:1, periplasm)
   ATP [cytosol] + H2O [cytosol] + Phosphatidylglycerol (dihexadec-9-enoyl, n-C16:1) [cytosol] => ADP [cytosol] + H+ [cytosol] + Phosphate [cytosol] + Phosphatidylglycerol (dihexadec-9-enoyl, n-C16:1) [periplasm]
   Genes: I6J50_RS15380 [WP_008143181_1]

64. Phosphatidylglycerol transport via ABC system (n-C18:0, periplasm)
   ATP [cytosol] + H2O [cytosol] + Phosphatidylglycerol (dioctadecanoyl, n-C18:0) [cytosol] => ADP [cytosol] + H+ [cytosol] + Phosphate [cytosol] + Phosphatidylglycerol (dioctadecanoyl, n-C18:0) [periplasm]
   Genes: I6J50_RS15380 [WP_008143181_1]

65. Phosphatidylglycerol transport via ABC system (n-C18:1, periplasm)
   ATP [cytosol] + H2O [cytosol] + Phosphatidylglycerol (dioctadec-11-enoyl, n-C18:1) [cytosol] => ADP [cytosol] + H+ [cytosol] + Phosphate [cytosol] + Phosphatidylglycerol (dioctadec-11-enoyl, n-C18:1) [periplasm]
   Genes: I6J50_RS15380 [WP_008143181_1]

66. Phosphatidylglycerophosphate transport via ABC system (n-C12:0, periplasm)
   ATP [cytosol] + H2O [cytosol] + Phosphatidylglycerophosphate (didodecanoyl, n-C12:0) [cytosol] => ADP [cytosol] + H+ [cytosol] + Phosphate [cytosol] + Phosphatidylglycerophosphate (didodecanoyl, n-C12:0) [periplasm]
   Genes: I6J50_RS15380 [WP_008143181_1]

67. Phosphatidylglycerophosphate transport via ABC system (n-C18:1, periplasm)
   ATP [cytosol] + H2O [cytosol] + Phosphatidylglycerophosphate (dioctadec-11-enoyl, n-C18:1) [cytosol] => ADP [cytosol] + H+ [cytosol] + Phosphate [cytosol] + Phosphatidylglycerophosphate (dioctadec-11-enoyl, n-C18:1) [periplasm]
   Genes: I6J50_RS15380 [WP_008143181_1]

68. Phosphate transport in via three Na+ symporter (periplasm)
   3 Sodium [periplasm] + Phosphate [periplasm] => 3 Sodium [cytosol] + Phosphate [cytosol]
   Genes: I6J50_RS16460 [WP_008142841_1]

69. Inorganic diphosphatase (one proton translocation) (periplasm), EC 3.6.1.1
   H2O [cytosol] + Diphosphate [cytosol] => 2 Phosphate [cytosol] + H+ [periplasm]
   Genes: I6J50_RS01370 [WP_008141198_1]

70. H+/Propionate symporter (periplasm)
   H+ [periplasm] + Propionate (n-C3:0) [periplasm] => H+ [cytosol] + Propionate (n-C3:0) [cytosol]

71. L-Prolinylglycine (Pro-Gly) transport via ABC system (periplasm)
   ATP [cytosol] + H2O [cytosol] + L-Prolinylglycine [periplasm] => ADP [cytosol] + H+ [cytosol] + Phosphate [cytosol] + L-Prolinylglycine [cytosol]

72. D-tartrate transport via proton symport (3 H) (periplasm)
   3 H+ [periplasm] + D-tartrate [periplasm] => 3 H+ [cytosol] + D-tartrate [cytosol]
   Genes: I6J50_RS08345 [WP_008140489_1]

73. Thymidine transport in via proton symport (periplasm)
   H+ [periplasm] + Thymidine [periplasm] <=> H+ [cytosol] + Thymidine [cytosol]
   Genes: WP_008140949.1

74. Uridine transport in via proton symport (periplasm)
   H+ [periplasm] + Uridine [periplasm] <=> H+ [cytosol] + Uridine [cytosol]
   Genes: WP_008140949.1

75. Xanthine transport in via proton symport (periplasm)
   H+ [periplasm] + Xanthine [periplasm] => H+ [cytosol] + Xanthine [cytosol]
   Genes: I6J50_RS16855 [WP_008142691_1]

76. Xanthine reversible transport (periplasm)
   Xanthine [periplasm] <=> Xanthine [cytosol]

77. Xanthosine transport via proton symport (periplasm)
   H+ [periplasm] + Xanthosine [periplasm] <=> H+ [cytosol] + Xanthosine [cytosol]
   Genes: WP_008140949.1

Genes: I6J50_RS17245, I6J50_RS16855, I6J50_RS11335, WP_008140949.1, I6J50_RS08345, I6J50_RS06395, I6J50_RS06355, I6J50_RS07560, I6J50_RS03280, I6J50_RS00295, I6J50_RS04585, I6J50_RS04580, I6J50_RS00910, I6J50_RS15380, I6J50_RS03930, I6J50_RS03925, I6J50_RS16460, I6J50_RS01370

Subsystem: Transport, Inner Membrane